Reactions with no subsystem in Saccharomyces cerevisiae (part 6 of 7)
Subsystem of Mo2009 - Genome-scale metabolic network of Saccharomyces cerevisiae (iMM904) (BioModels MODEL1507180033), a genome-scale metabolic model of Saccharomyces cerevisiae. It holds 1004 reactions and 707 genes.

reaction | equation | compartment | EC | gene rule | PMID
PTPATim: panthetheine phosphate adenylyltransferase | ATP + H + Pantetheine 4 phosphate -> Dephospho CoA + Diphosphate | mitochondria | 2.7.7.3 | - | -
DPCOAKm: dephospho CoA kinase mitochondrial | ATP + Dephospho CoA -> ADP + Coenzyme A + H | mitochondria | 2.7.1.24 | - | -
ACSp: acetyl CoA synthetase | Acetate + ATP + Coenzyme A -> Acetyl CoA + AMP + Diphosphate | peroxisome | 6.2.1.1 | ACS1 [YAL054C] | -
ADK1: adenylate kinase | AMP + ATP <-> 2 ADP | cytosol | 2.7.4.3 | ADK1 [YDR226W] | -
ADK1m: adenylate kinase mitochondrial | AMP + ATP <-> 2 ADP | mitochondria | 2.7.4.3 | ADK2 [YER170W] | -
ADK3: adentylate kinase GTP | AMP + GTP <-> ADP + GDP | cytosol | 2.7.4.10, 2.7.4.4 | ADK1 [YDR226W] | -
ADK3m: adentylate kinase GTP | AMP + GTP <-> ADP + GDP | mitochondria | 2.7.4.10, 2.7.4.4 | ADK2 [YER170W] | -
ADK4m: adentylate kinase ITP mitochondrial | AMP + ITP <-> ADP + IDP | mitochondria | - | ADK2 [YER170W] | -
ADNCYC: adenylate cyclase | ATP -> cAMP + Diphosphate | cytosol | 4.6.1.1 | CYR1 [YJL005W] | -
PDE1: 3 5 cyclic nucleotide phosphodiesterase | cAMP + H2O -> AMP + H | cytosol | 3.1.4.17, 3.1.4.53 | PDE2 [YOR360C] or PDE1 [YGL248W] | -
ALCD22xim: aldehyde dehydrogenase 2 methylbutanol NAD mitochondrial | 2 methylbutyraldehyde + H + Nicotinamide adenine dinucleotide reduced -> 2 methyl 1 butanol + Nicotinamide adenine dinucleotide | mitochondria | 1.1.1.1, 1.1.1.2 | ADH3 [YMR083W] | -
ALCD23xim: aldehyde dehydrogenase isobutyl alcohol NAD mitochondrial | 2 methylpropanal + H + Nicotinamide adenine dinucleotide reduced -> isobutyl alcohol + Nicotinamide adenine dinucleotide | mitochondria | 1.1.1.1 | ADH3 [YMR083W] | -
ALCD24xim: aldehyde dehydrogenase isoamyl alcohol NAD mitochondrial | 3 Methylbutanal + H + Nicotinamide adenine dinucleotide reduced -> Isoamyl alcohol + Nicotinamide adenine dinucleotide | mitochondria | 1.1.1.1, 1.1.1.265 | ADH3 [YMR083W] | -
ALCD25xim: aldehyde dehydrogenase 2 phenylethanol NAD mitochondrial | H + Nicotinamide adenine dinucleotide reduced + Phenylacetaldehyde -> 2 phenylethanol + Nicotinamide adenine dinucleotide | mitochondria | 1.1.1.1, 1.1.1.90 | ADH3 [YMR083W] | -
ALCD26xim: aldehyde dehydrogenase tryptophol NAD mitochondrial | H + Indole 3 acetaldehyde + Nicotinamide adenine dinucleotide reduced -> Indole 3 ethanol + Nicotinamide adenine dinucleotide | mitochondria | 1.1.1.190 | ADH3 [YMR083W] | -
ALCD2irm: alcohol dehydrogenase reverse rxn acetaldehyde ethanol mitochondrial | Acetaldehyde + H + Nicotinamide adenine dinucleotide reduced -> Ethanol + Nicotinamide adenine dinucleotide | mitochondria | 1.1.1.1, 1.1.1.71 | ADH3 [YMR083W] | -
ALDD20xm: aldehyde dehydrogenase indole 3 acetaldehyde NAD mitochondrial | H2O + Indole 3 acetaldehyde + Nicotinamide adenine dinucleotide -> 2 H + Indole 3 acetate + Nicotinamide adenine dinucleotide reduced | mitochondria | 1.2.1.3 | ALD4 [YOR374W] | -
ALDD20ym: aldehyde dehydrogenase indole 3 acetaldehyde NADP mitochondrial | H2O + Indole 3 acetaldehyde + Nicotinamide adenine dinucleotide phosphate -> 2 H + Indole 3 acetate + Nicotinamide adenine dinucleotide phosphate reduced | mitochondria | 1.2.1.5 | ALD4 [YOR374W] or ALD5 [YER073W] | -
ALDD2xm: aldehyde dehydrogenase acetylaldehyde NAD mitochondrial | Acetaldehyde + H2O + Nicotinamide adenine dinucleotide -> Acetate + 2 H + Nicotinamide adenine dinucleotide reduced | mitochondria | 1.2.1.3, 1.2.1.5 | ALD4 [YOR374W] | -
ALDD2ym: aldehyde dehydrogenase acetylaldehyde NADP mitochondrial | Acetaldehyde + H2O + Nicotinamide adenine dinucleotide phosphate -> Acetate + 2 H + Nicotinamide adenine dinucleotide phosphate reduced | mitochondria | 1.2.1.-, 1.2.1.4, 1.2.1.5 | ALD5 [YER073W] or ALD4 [YOR374W] | -
ALLTNr: allantoinase reversible reaction | Allantoin + H2O <-> Allantoate + H | cytosol | - | DAL1 [YIR027C] | -
AMID: amidase | 4 Guanidinobutanamide + H2O -> 4 Guanidinobutanoate + Ammonium | cytosol | 3.5.1.4 | HER2 [YMR293C] or AMD2 [YDR242W] | -
AMID2: amidase | H2O + 2 Phenylacetamide -> Ammonium + Phenylacetic acid | cytosol | 3.5.1.11, 3.5.1.4 | AMD2 [YDR242W] | -
AMID3: amidase | H2O + Indole 3 acetamide -> Indole 3 acetate + Ammonium | cytosol | 3.5.1.4 | AMD2 [YDR242W] | -
AMPDA: Adenosine monophosphate deaminase | AMP + H2O + H -> IMP + Ammonium | cytosol | 3.5.4.17, 3.5.4.6 | AMD1 [YML035C] | -
AMPN: AMP nucleosidase | AMP + H2O -> Adenine + alpha D Ribose 5 phosphate | cytosol | 3.2.2.4 | AMD1 [YML035C] or YBR284W or YJL070C | -
ARAB1D2: D arabinose 1 dehydrogenase NADP | D Arabinose + Nicotinamide adenine dinucleotide phosphate -> D Arabinono 1 4 lactone + H + Nicotinamide adenine dinucleotide phosphate reduced | cytosol | 1.1.1.117 | ARA1 [YBR149W] | -
ARAB14LO: D arabinono 1 4 lactone oxidase | D Arabinono 1 4 lactone + O2 <-> D erythro Ascorbate + Hydrogen peroxide | cytosol | 1.1.3.37 | ALO1 [YML086C] | -
ARABR: arabinose reductase | L Arabinose + H + Nicotinamide adenine dinucleotide phosphate reduced -> L Arabinitol + Nicotinamide adenine dinucleotide phosphate | cytosol | 1.1.1.2, 1.1.1.21 | GRE3 [YHR104W] | -
ARGTRSm: Arginyl tRNA synthetase mitochondrial | L Arginine + ATP + tRNA Arg R -> AMP + L Arginyl tRNA Arg + Diphosphate | mitochondria | 6.1.1.19 | MSR1 [YHR091C] | -
ASNNe: L asparaginase extracellular | L Asparagine + H2O -> L Aspartate + Ammonium | extra_organism | 3.5.1.1, 3.5.1.38, 3.5.5.4 | ASP3-4 [YLR160C] or ASP3-3 [YLR158C] or ASP3-2 [YLR157C] or ASP3-1 [YLR155C] | -
ASNTRSm: asparaginyl tRNA synthetase miotchondrial | L Asparagine + ATP + tRNA Asn -> AMP + L Asparaginyl tRNA Asn + Diphosphate | mitochondria | 6.1.1.22 | SLM5 [YCR024C] | -
ASPTRSm: Aspartyl tRNA synthetase mitochondrial | L Aspartate + ATP + tRNA Asp R -> AMP + L Aspartyl tRNA Asp + Diphosphate | mitochondria | 6.1.1.12, 6.1.1.23 | MSD1 [YPL104W] | -
ATHRDHr: L allo threonine dehydrogenase | L Allo threonine + Nicotinamide adenine dinucleotide phosphate <-> L 2 Amino 3 oxobutanoate + H + Nicotinamide adenine dinucleotide phosphate reduced | cytosol | 1.1.1.381 | ORA1 [YMR226C] | -
AOBUTDs: L 2 amino 3 oxobutanoate decarboxylation spontaneous | L 2 Amino 3 oxobutanoate + H -> Aminoacetone + CO2 | cytosol | 1.1.1.381 | - | -
AACTOOR: Aminoacetoneoxygen oxidoreductase deaminating flavin containing | Aminoacetone + H2O + O2 -> Hydrogen peroxide + Methylglyoxal + Ammonium | cytosol | 1.4.3.21, 1.4.3.4, 1.4.3.6 | - | -
GLYATi: glycine C acetyltransferase irreversible | L 2 Amino 3 oxobutanoate + Coenzyme A -> Acetyl CoA + Glycine | cytosol | - | - | -
ATPATF1: ATP adenylyltransferase | ADP + ATP + H -> P1 P4 Bis 5 adenosyl tetraphosphate + Phosphate | cytosol | 2.7.7.53 | APA2 [YDR530C] | -
AP4AHr: Ap4A hydrolase reversible | P1 P4 Bis 5 adenosyl tetraphosphate + H2O <-> 2 ADP + 2 H | cytosol | - | HNT2 [YDR305C] | -
ATPATF2: ATP adenylyltransferase | ADP + GTP + H -> P1 5 adenosyl P4 5 guanosyl tetraphosphate + Phosphate | cytosol | - | APA1 [YCL050C] | -
ATPATF3: ATP adenylyltransferase | GDP + GTP + H -> P1 P4 Bis 5 guanosyl tetraphosphate + Phosphate | cytosol | 2.7.7.53 | APA1 [YCL050C] | -
ATPH1: ATP diphosphohydrolase | ATP + 2 H2O -> AMP + 2 H + 2 Phosphate | cytosol | 3.6.1.5 | YND1 [YER005W] | -
ATPM: ATP maintenance requirement | ATP + H2O -> ADP + H + Phosphate | cytosol | 3.6.1.15, 3.6.1.3, 3.6.1.5 | - | -
C24STRer: C s24 sterol reductase endoplamic reticular | Ergosta 5 7 22 24 28 tetraen 3beta ol + H + Nicotinamide adenine dinucleotide phosphate reduced -> Ergosterol + Nicotinamide adenine dinucleotide phosphate | endoplasmic_Reticulum | 1.3.1.71 | ERG4 [YGL012W] | -
CAT: catalase | 2 Hydrogen peroxide -> 2 H2O + O2 | cytosol | 1.11.1.21, 1.11.1.6 | CTT1 [YGR088W] | -
CATp: catalase A peroxisomal | 2 Hydrogen peroxide -> 2 H2O + O2 | peroxisome | 1.11.1.21, 1.11.1.6 | CTA1 [YDR256C] | -
CMPN: CMP nucleosidase | CMP + H2O -> Cytosine + alpha D Ribose 5 phosphate | cytosol | 3.2.2.10 | - | -
CSND: Cytosine deaminase | Cytosine + H2O + H -> Ammonium + Uracil | cytosol | 3.5.4.1 | FCY1 [YPR062W] | -
COAHLp: CoA hydrolase peroxisomal | Coenzyme A + H2O -> 2 H + Pantetheine 4 phosphate + Adenosine 3 5 bisphosphate | peroxisome | 3, 3.6.1.- | PCD1 [YLR151C] | -
CYSTLp: cystathione b lyase peroxisomal | L Cystathionine + H2O -> L Homocysteine + Ammonium + Pyruvate | peroxisome | 4.4.1.8 | STR3 [YGL184C] | -
DASYNm_SC: CDP Diacylglycerol synthetase yeast specific mitochondrial | CTP + H + 0.01 Phosphatidate yeast specific <-> 0.01 CDPdiacylglycerol yeast specific + Diphosphate | mitochondria | - | CDS1 [YBR029C] | -
CDPDGPm_SC: CDP diacylglycerol serine O phosphatidyltransferae yeast specific mitochondrial | 0.01 CDPdiacylglycerol yeast specific + Glycerol 3 phosphate <-> CMP + H + 0.01 Phosphatidylglycerophosphate yeast specific | mitochondria | - | PGS1 [YCL004W] | -
PGPPAm_SC: phosphatidylglycerol phosphate phosphatase A yeast specific mitochondrial | H2O + 0.01 Phosphatidylglycerophosphate yeast specific -> 0.01 Phosphatidylglycerol yeast specific + Phosphate | mitochondria | - | - | -
CLPNSm_SC: cardiolipin synthase yeast specific mitochondrial | 0.01 CDPdiacylglycerol yeast specific + 0.01 Phosphatidylglycerol yeast specific -> 0.01 Cardiolipin yeast specific + CMP + H | mitochondria | - | CRD1 [YDL142C] | -
PSERSm_SC: phosphatidylserine synthase yeast specific mitochondrial | 0.01 CDPdiacylglycerol yeast specific + L Serine <-> CMP + H + 0.01 phosphatidylserine yeast specific | mitochondria | - | CHO1 [YER026C] | -
PSERDm_SC: phosphatidylserine decarboxylase yeast specific mitochondrial | H + 0.01 phosphatidylserine yeast specific -> CO2 + 0.01 phosphatidylethanolamine yeast specific | mitochondria | - | PSD1 [YNL169C] | -
DDPAm: 2 deoxy D arabino heptulosonate 7 phosphate synthetase mitochondrial | D Erythrose 4 phosphate + H2O + Phosphoenolpyruvate -> 2 Dehydro 3 deoxy D arabino heptonate 7 phosphate + Phosphate | mitochondria | 2.5.1.54 | ARO3 [YDR035W] | -
DGGH: alpha D glucoside glucohydrase | D Gal alpha 1 6D Glucose + H2O -> D Galactose + D Glucose | cytosol | 3.2.1.20, 3.2.1.22 | IMA4 [YJL221C] | -
DHFRim: dihydrofolate reductase mitochondrial | 7 8 Dihydrofolate + H + Nicotinamide adenine dinucleotide phosphate reduced -> Nicotinamide adenine dinucleotide phosphate + 5 6 7 8 Tetrahydrofolate | mitochondria | 1.5.1.3 | DFR1 [YOR236W] | -
DHNPAm: dihydroneopterin aldolase | Dihydroneopterin -> 2 Amino 4 hydroxy 6 hydroxymethyl 7 8 dihydropteridine + Glycolaldehyde + H | mitochondria | - | FOL1 [YNL256W] | -
DHPSm: dihydropteroate synthase mitochondrial | 2 Amino 4 hydroxy 6 hydroxymethyl 7 8 dihydropteridine + 4 Aminobenzoate -> Dihydropteroate + H2O | mitochondria | - | FOL1 [YNL256W] | -
HPPKm: 2 amino 4 hydroxy 6 hydroxymethyldihydropteridine diphosphokinase mitochondrial | 2 Amino 4 hydroxy 6 hydroxymethyl 7 8 dihydropteridine + ATP -> 2 Amino 4 hydroxy 6 hydroxymethyl 7 8 dihydropteridine diphosphate + AMP + H | mitochondria | - | FOL1 [YNL256W] | -
FOLD3m: dihydropteroate synthase mitochondrial | 2 Amino 4 hydroxy 6 hydroxymethyl 7 8 dihydropteridine diphosphate + 4 Aminobenzoate -> Dihydropteroate + Diphosphate | mitochondria | 2.5.1.15 | FOL1 [YNL256W] | -
DHORDi: dihydoorotic acid dehydrogenase irreversible | S Dihydroorotate + O2 -> Hydrogen peroxide + Orotate | cytosol | 1.3.99.11 | URA1 [YKL216W] | -
DOLPMMer: Dolichyl phosphate mannose protein mannosyltransferase endoplasmic reticular | Dolichyl phosphate D mannose -> Dolichol phosphate + H + Mannan | endoplasmic_Reticulum | - | (PMT1 [YDL095W] and PMT2 [YAL023C]) or PMT3 [YOR321W] or PMT4 [YJR143C] or PMT5 [YDL093W] or PMT6 [YGR199W] | -
DPRm: 2 dehydropantoate 2 reductase mitochondrial | 2 Dehydropantoate + H + Nicotinamide adenine dinucleotide phosphate reduced -> Nicotinamide adenine dinucleotide phosphate + R Pantoate | mitochondria | 1.1.1.169 | ILV5 [YLR355C] | -
DRBK: Deoxyribokinase | ATP + Deoxyribose -> 2 Deoxy D ribose 5 phosphate + ADP + H | cytosol | 2.7.1.15 | RBK1 [YCR036W] | -
EPGALURSe: Endopolygalacturonase extracellular | H2O + Pectin -> D Galacturonate | extra_organism | - | PGU1 [YJR153W] | -
EPISTESTH_SCe: episterol ester hydrolase yeast specific extracellular | 0.01 episterol ester yeast specific + H2O -> 0.01 episterol + H + 0.02 Hexadecanoate n C160 + 0.655 Hexadecenoate n C161 + 0.01 hexacosanoate n C260 + 0.03 octadecanoate n C180 + 0.27 octadecenoate n C181 + 0.015 tetradecanoate n C140 | extra_organism | - | YEH2 [YLR020C] | -
ERGSTESTH_SCe: ergosterol ester hydrolase yeast specific extracellular | 0.01 ergosterol ester yeast specific + H2O -> 0.01 Ergosterol + H + 0.02 Hexadecanoate n C160 + 0.655 Hexadecenoate n C161 + 0.01 hexacosanoate n C260 + 0.03 octadecanoate n C180 + 0.27 octadecenoate n C181 + 0.015 tetradecanoate n C140 | extra_organism | - | YEH2 [YLR020C] | -
ETHAK: Ethanolamine kinase | ATP + Ethanolamine -> ADP + Ethanolamine phosphate + H | cytosol | 2.7.1.82 | EKI1 [YDR147W] | -
FACOAL141p: fatty acid CoA ligase tetradecenoate peroxisomal | ATP + Coenzyme A + tetradecenoate n C141 <-> AMP + Diphosphate + Tetradecenoyl CoA n C141CoA | peroxisome | 6.2.1.3 | FAA2 [YER015W] | -
FAO141p_even: fatty acid oxidation | 6 Coenzyme A + 6 H2O + 6 Nicotinamide adenine dinucleotide + Nicotinamide adenine dinucleotide phosphate reduced + 6 O2 + Tetradecenoyl CoA n C141CoA -> 7 Acetyl CoA + 6 Hydrogen peroxide + 5 H + 6 Nicotinamide adenine dinucleotide reduced + Nicotinamide adenine dinucleotide phosphate | peroxisome | - | (ECI1 [YLR284C] and FOX2 [YKR009C] and POT1 [YIL160C] and POX1 [YGL205W] and SPS19 [YNL202W]) or (DCI1 [YOR180C] and FOX2 [YKR009C] and POT1 [YIL160C] and POX1 [YGL205W] and SPS19 [YNL202W]) or (DCI1 [YOR180C] and ECI1 [YLR284C] and FOX2 [YKR009C] and POT1 [YIL160C] and POX1 [YGL205W] and SPS19 [YNL202W]) | -
FAO141p_odd: Fatty acid oxidation | 6 Coenzyme A + 6 H2O + 6 Nicotinamide adenine dinucleotide + 5 O2 + Tetradecenoyl CoA n C141CoA -> 7 Acetyl CoA + 5 Hydrogen peroxide + 6 H + 6 Nicotinamide adenine dinucleotide reduced | peroxisome | - | (ECI1 [YLR284C] and FOX2 [YKR009C] and POT1 [YIL160C] and POX1 [YGL205W]) or (DCI1 [YOR180C] and FOX2 [YKR009C] and POT1 [YIL160C] and POX1 [YGL205W]) | -
FACOAL161p: fatty acid CoA ligase hexadecenoate peroxisomal | ATP + Coenzyme A + Hexadecenoate n C161 <-> AMP + Hexadecenoyl CoA n C161CoA + Diphosphate | peroxisome | - | FAA2 [YER015W] | -
FAO161p_even: Fatty acid oxidation | 7 Coenzyme A + 7 H2O + Hexadecenoyl CoA n C161CoA + 7 Nicotinamide adenine dinucleotide + Nicotinamide adenine dinucleotide phosphate reduced + 7 O2 -> 8 Acetyl CoA + 7 Hydrogen peroxide + 6 H + 7 Nicotinamide adenine dinucleotide reduced + Nicotinamide adenine dinucleotide phosphate | peroxisome | - | (ECI1 [YLR284C] and FOX2 [YKR009C] and POT1 [YIL160C] and POX1 [YGL205W] and SPS19 [YNL202W]) or (DCI1 [YOR180C] and FOX2 [YKR009C] and POT1 [YIL160C] and POX1 [YGL205W] and SPS19 [YNL202W]) or (DCI1 [YOR180C] and ECI1 [YLR284C] and FOX2 [YKR009C] and POT1 [YIL160C] and POX1 [YGL205W] and SPS19 [YNL202W]) | -
FAO161p_odd: Fatty acid oxidation | 7 Coenzyme A + 7 H2O + Hexadecenoyl CoA n C161CoA + 7 Nicotinamide adenine dinucleotide + 6 O2 -> 8 Acetyl CoA + 6 Hydrogen peroxide + 7 H + 7 Nicotinamide adenine dinucleotide reduced | peroxisome | - | (ECI1 [YLR284C] and FOX2 [YKR009C] and POT1 [YIL160C] and POX1 [YGL205W]) or (DCI1 [YOR180C] and FOX2 [YKR009C] and POT1 [YIL160C] and POX1 [YGL205W]) | -
FACOAL260p: fatty acid CoA ligase n C260 peroxisomal | ATP + Coenzyme A + hexacosanoate n C260 <-> AMP + Hexacosanoyl CoA n C260CoA + Diphosphate | peroxisome | - | FAT1 [YBR041W] | -
ACOAO9p: acyl CoA oxidase hexacanoyl CoA peroxisomal | Hexacosanoyl CoA n C260CoA + O2 -> Hydrogen peroxide + trans Hexacos 2 enoyl CoA | peroxisome | - | POX1 [YGL205W] | -
ECOAH11p: 3 hydroxyacyl CoA dehydratase 3 hydroxyhexacosyl CoA peroxisomal | H2O + trans Hexacos 2 enoyl CoA <-> S 3 Hydroxyhexacosyl CoA | peroxisome | 4.2.1.17 | FOX2 [YKR009C] | -
HACD10p: 3 hydroxyacyl CoA dehydrogenase 3 oxohexacosyl CoA peroxisomal | S 3 Hydroxyhexacosyl CoA + Nicotinamide adenine dinucleotide <-> 3 Oxohexacosyl CoA + H + Nicotinamide adenine dinucleotide reduced | peroxisome | 1.1.1.35 | FOX2 [YKR009C] | -
ACACT9p: acetyl CoA acyltransferase tetracosanoyl CoA peroxisomal | 3 Oxohexacosyl CoA + Coenzyme A -> Acetyl CoA + tetracosanoyl CoA n C240CoA | peroxisome | - | POT1 [YIL160C] | -
FACOAL240p: fatty acid CoA ligase n C240 peroxisomal | ATP + Coenzyme A + tetracosanoate n C240 <-> AMP + Diphosphate + tetracosanoyl CoA n C240CoA | peroxisome | - | FAT1 [YBR041W] | -
FAO240p: fatty acid oxidation tetradecansoyl CoA peroxisomal | 3 Coenzyme A + 3 H2O + 3 Nicotinamide adenine dinucleotide + 3 O2 + tetracosanoyl CoA n C240CoA -> 3 Acetyl CoA + 3 Hydrogen peroxide + 3 H + 3 Nicotinamide adenine dinucleotide reduced + Stearoyl CoA n C180CoA | peroxisome | - | FOX2 [YKR009C] and POT1 [YIL160C] and POX1 [YGL205W] | -
ACOAO8p: acyl CoA oxidase octadecanoyl CoA peroxisomal | O2 + Stearoyl CoA n C180CoA -> Hydrogen peroxide + trans Octadec 2 enoyl CoA | peroxisome | - | POX1 [YGL205W] | -
ECOAH8p: 3 hydroxyacyl CoA dehydratase 3 hydroxyoctadecanoyl CoA peroxisomal | S 3 Hydroxyoctadecanoyl CoA <-> H2O + trans Octadec 2 enoyl CoA | peroxisome | 4.2.1.134, 4.2.1.17 | FOX2 [YKR009C] | -
PTE8x: peroxisomal acyl CoA thioesterase | H2O + Stearoyl CoA n C180CoA -> Coenzyme A + H + octadecanoate n C180 | peroxisome | 3.1.2.2 | TES1 [YJR019C] | -
PTE12x: peroxisomal acyl CoA thioesterase | H2O + tetracosanoyl CoA n C240CoA -> Coenzyme A + H + tetracosanoate n C240 | peroxisome | - | TES1 [YJR019C] | -
FAO181p_even: Fatty acid oxidation | 8 Coenzyme A + 8 H2O + 8 Nicotinamide adenine dinucleotide + Nicotinamide adenine dinucleotide phosphate reduced + 8 O2 + Octadecenoyl CoA n C181CoA -> 9 Acetyl CoA + 8 Hydrogen peroxide + 7 H + 8 Nicotinamide adenine dinucleotide reduced + Nicotinamide adenine dinucleotide phosphate | peroxisome | - | (ECI1 [YLR284C] and FOX2 [YKR009C] and POT1 [YIL160C] and POX1 [YGL205W] and SPS19 [YNL202W]) or (DCI1 [YOR180C] and FOX2 [YKR009C] and POT1 [YIL160C] and POX1 [YGL205W] and SPS19 [YNL202W]) or (DCI1 [YOR180C] and ECI1 [YLR284C] and FOX2 [YKR009C] and POT1 [YIL160C] and POX1 [YGL205W] and SPS19 [YNL202W]) | -
FAO181p_odd: Fatty acid oxidation | 8 Coenzyme A + 8 H2O + 8 Nicotinamide adenine dinucleotide + 7 O2 + Octadecenoyl CoA n C181CoA -> 9 Acetyl CoA + 7 Hydrogen peroxide + 8 H + 8 Nicotinamide adenine dinucleotide reduced | peroxisome | - | (ECI1 [YLR284C] and FOX2 [YKR009C] and POT1 [YIL160C] and POX1 [YGL205W]) or (DCI1 [YOR180C] and FOX2 [YKR009C] and POT1 [YIL160C] and POX1 [YGL205W]) | -
FAO182p_eveneven: Fatty acid oxidation | 8 Coenzyme A + 8 H2O + 8 Nicotinamide adenine dinucleotide + 2 Nicotinamide adenine dinucleotide phosphate reduced + 8 O2 + Octadecynoyl CoA n C182CoA -> 9 Acetyl CoA + 8 Hydrogen peroxide + 6 H + 8 Nicotinamide adenine dinucleotide reduced + 2 Nicotinamide adenine dinucleotide phosphate | peroxisome | - | (DCI1 [YOR180C] and FOX2 [YKR009C] and POT1 [YIL160C] and POX1 [YGL205W] and SPS19 [YNL202W]) or (ECI1 [YLR284C] and FOX2 [YKR009C] and POT1 [YIL160C] and POX1 [YGL205W] and SPS19 [YNL202W]) or (DCI1 [YOR180C] and ECI1 [YLR284C] and FOX2 [YKR009C] and POT1 [YIL160C] and POX1 [YGL205W] and SPS19 [YNL202W]) | -
FAO182p_evenodd: Fatty acid oxidation | 8 Coenzyme A + 8 H2O + 8 Nicotinamide adenine dinucleotide + Nicotinamide adenine dinucleotide phosphate reduced + 7 O2 + Octadecynoyl CoA n C182CoA -> 9 Acetyl CoA + 7 Hydrogen peroxide + 7 H + 8 Nicotinamide adenine dinucleotide reduced + Nicotinamide adenine dinucleotide phosphate | peroxisome | - | (ECI1 [YLR284C] and FOX2 [YKR009C] and POT1 [YIL160C] and POX1 [YGL205W] and SPS19 [YNL202W]) or (DCI1 [YOR180C] and FOX2 [YKR009C] and POT1 [YIL160C] and POX1 [YGL205W] and SPS19 [YNL202W]) | -
FAO182p_oddodd: Fatty acid oxidation | 8 Coenzyme A + 8 H2O + 8 Nicotinamide adenine dinucleotide + 6 O2 + Octadecynoyl CoA n C182CoA -> 9 Acetyl CoA + 6 Hydrogen peroxide + 8 H + 8 Nicotinamide adenine dinucleotide reduced | peroxisome | - | (ECI1 [YLR284C] and FOX2 [YKR009C] and POT1 [YIL160C] and POX1 [YGL205W]) or (DCI1 [YOR180C] and FOX2 [YKR009C] and POT1 [YIL160C] and POX1 [YGL205W]) | -
FECOSTESTH_SCe: fecosterol ester hydrolase yeast specific extracellular | 0.01 fecosterol ester yeast specific + H2O -> 0.01 fecosterol + H + 0.02 Hexadecanoate n C160 + 0.655 Hexadecenoate n C161 + 0.01 hexacosanoate n C260 + 0.03 octadecanoate n C180 + 0.27 octadecenoate n C181 + 0.015 tetradecanoate n C140 | extra_organism | - | YEH2 [YLR020C] | -
FRUK: fructose 1 phosphate kinase | ATP + D Fructose 1 phosphate -> ADP + D Fructose 1 6 bisphosphate + H | cytosol | 2.7.1.56 | - | -
FTHFCL: 5 formethyltetrahydrofolate cyclo ligase | 5 Formyltetrahydrofolate + ATP -> ADP + 5 10 Methenyltetrahydrofolate + Phosphate | cytosol | 6.3.3.2 | FAU1 [YER183C] | -
FTHFI: 5 Formyltetrahydrofolate10 Formyltetrahydrofolate isomerase | 5 Formyltetrahydrofolate + ATP + H2O -> 10 Formyltetrahydrofolate + ADP + H + Phosphate | cytosol | - | - | -
G13MTg: Glycolipid 1 3 alpha D mannosyltransferase Golgi apparatus | GDP D mannose + beta D Mannosyldiacetylchitobiosyldiphosphodolichol -> GDP + H + alpha D mannosyl beta D mannosyl diacylchitobiosyldiphosphodolichol | Golgi_Apparatus | 2.4.1.132 | - | -
G16MTg: Glycolipid 1 6 alpha D mannosyltransferase Golgi apparatus | GDP D mannose + alpha D mannosyl beta D mannosyl diacylchitobiosyldiphosphodolichol -> GDP + H + alpha D mannosyl 2 beta D mannosyl diacetylchitobiosyldiphosphodolichol | Golgi_Apparatus | - | - | -
G12MT1g: Glycolipid 1 2 alpha D mannosyltransferase Golgi apparatus | GDP D mannose + alpha D mannosyl 2 beta D mannosyl diacetylchitobiosyldiphosphodolichol -> GDP + H + alpha D mannosyl 3 beta D mannosyl diacetylchitodiphosphodolichol | Golgi_Apparatus | 2.4.1.131 | KRE2 [YDR483W] or KTR1 [YOR099W] or KTR2 [YKR061W] or KTR3 [YBR205W] or KTR4 [YBR199W] or KTR5 [YNL029C] or KTR6 [YPL053C] or YUR1 [YJL139C] | -
G12MT2g: Glycolipid 1 2 alpha D mannosyltransferase Golgi apparatus | GDP D mannose + alpha D mannosyl 3 beta D mannosyl diacetylchitodiphosphodolichol -> GDP + H + alpha D Mannosyl 4 beta D mannosyl diacetylchitobiosyldiphosphodolichol | Golgi_Apparatus | 2.4.1.131 | KRE2 [YDR483W] or KTR1 [YOR099W] or KTR2 [YKR061W] or KTR3 [YBR205W] or KTR4 [YBR199W] or KTR5 [YNL029C] or KTR6 [YPL053C] or YUR1 [YJL139C] | -
G5SADrm: L glutamate 5 semialdehyde dehydratase reversible mitochondrial | L Glutamate 5 semialdehyde <-> 1 Pyrroline 5 carboxylate + H2O + H | mitochondria | - | - | -
P5CDm: 1 pyrroline 5 carboxylate dehydrogenase mitochondrial | 1 Pyrroline 5 carboxylate + 2 H2O + Nicotinamide adenine dinucleotide -> L Glutamate + H + Nicotinamide adenine dinucleotide reduced | mitochondria | 1.2.1.88, 1.5.1.12 | - | -
G6PDH2er: glucose 6 phosphate dehydrogenase endoplasmic reticulum | D Glucose 6 phosphate + Nicotinamide adenine dinucleotide phosphate -> 6 phospho D glucono 1 5 lactone + H + Nicotinamide adenine dinucleotide phosphate reduced | endoplasmic_Reticulum | 1.1.1.363, 1.1.1.49 | - | -
GALS3: a galactosidase melibiose | H2O + Melibiose -> D Galactose + D Glucose | cytosol | 3.2.1.22 | YBR184W | -
GLCGSDv: glucan 1 4 alpha glucosidase vacuole | glycogen + H2O -> D Glucose | vacuole | - | SGA1 [YIL099W] | -
GLYOXm: hydroxyacylglutathione hydrolase mitochondrial | H2O + R S Lactoylglutathione -> Reduced glutathione + H + D Lactate | mitochondria | 3.1.2.6 | GLO4 [YOR040W] | -
GTHPm: glutathione peroxidase mitochondria | 2 Reduced glutathione + Hydrogen peroxide <-> Oxidized glutathione + 2 H2O | mitochondria | 1.11.1.9 | GRX5 [YPL059W] | -
GTHOm: glutathione oxidoreductase | Oxidized glutathione + H + Nicotinamide adenine dinucleotide phosphate reduced -> 2 Reduced glutathione + Nicotinamide adenine dinucleotide phosphate | mitochondria | 1.8.1.7 | GLR1 [YPL091W] and GRX5 [YPL059W] | -
D_LACDm: D lactate dehydrogenase mitochondrial | 2 Ferricytochrome c + D Lactate -> 2 Ferrocytochrome c + Pyruvate | mitochondria | - | (CYC1 [YJR048W] and DLD2 [YDL178W]) or (CYC7 [YEL039C] and DLD2 [YDL178W]) | -
CCP2m: Cytochrome c peroxidase mitochondrial | 2 Ferrocytochrome c + Hydrogen peroxide -> 2 Ferricytochrome c + 2 H2O | mitochondria | - | (CCP1 [YKR066C] and CYC1 [YJR048W]) or (CCP1 [YKR066C] and CYC7 [YEL039C]) | -
GTPCI: GTP cyclohydrolase I | GTP + H2O -> 2 Amino 4 hydroxy 6 erythro 1 2 3 trihydroxypropyl dihydropteridine triphosphate + Formate + H | cytosol | 3.5.4.16 | FOL2 [YGR267C] | -
AKP1: alkaline phosphatase Dihydroneopterin | 2 Amino 4 hydroxy 6 erythro 1 2 3 trihydroxypropyl dihydropteridine triphosphate + 3 H2O -> Dihydroneopterin + 2 H + 3 Phosphate | cytosol | 3.1.3.1 | PHO8 [YDR481C] | -
DNTPPA: Dihydroneopterin triphosphate pyrophosphatase | 2 Amino 4 hydroxy 6 erythro 1 2 3 trihydroxypropyl dihydropteridine triphosphate + H2O -> Dihydroneopterin monophosphate + H + Diphosphate | cytosol | 3.6.1.67 | - | -
DNMPPA: Dihydroneopterin monophosphate dephosphorylase | Dihydroneopterin monophosphate + H2O -> Dihydroneopterin + Phosphate | cytosol | 3.6.1, 3.6.1.- | GET3 [YDL100C] | -
GTPCII: GTP cyclohydrolase II | GTP + 3 H2O -> 2 5 Diamino 6 hydroxy 4 5 phosphoribosylamino pyrimidine + Formate + 2 H + Diphosphate | cytosol | - | RIB1 [YBL033C] | -
DROPPRy: 2 5 diamino 6 ribosylamino 4 3H pyrimidinone 5 phosphate reductase nadph | 2 5 Diamino 6 hydroxy 4 5 phosphoribosylamino pyrimidine + H + Nicotinamide adenine dinucleotide phosphate reduced -> 2 5 diamino 6 ribitylamino 4 3H pyrimidinone 5 phosphate + Nicotinamide adenine dinucleotide phosphate | cytosol | - | RIB7 [YBR153W] | -
DRTPPD: 2 5 diamino 6 ribitylamino 4 3H pyrimidinone 5 phosphate deaminase | 2 5 diamino 6 ribitylamino 4 3H pyrimidinone 5 phosphate + H2O + H -> 5 Amino 6 5 phosphoribitylamino uracil + Ammonium | cytosol | - | RIB2 [YOL066C] | -
PMDPHT: pyrimidine phosphatase | 5 Amino 6 5 phosphoribitylamino uracil + H2O -> 4 1 D Ribitylamino 5 aminouracil + Phosphate | cytosol | 3.1.3.-, 3.1.3.104 | - | -
GTPH1: GTP diphosphohydrolase | GTP + 2 H2O -> GMP + 2 H + 2 Phosphate | cytosol | 3.6.1.5 | YND1 [YER005W] | -
HACD4p: 3 hydroxyacyl CoA dehydrogenase 3 oxodecanoyl CoA peroxisomal | 3 Oxodecanoyl CoA + H + Nicotinamide adenine dinucleotide reduced <-> S 3 Hydroxydecanoyl CoA + Nicotinamide adenine dinucleotide | peroxisome | 1.1.1.211, 1.1.1.35 | FOX2 [YKR009C] | -
HACD5p: 3 hydroxyacyl CoA dehydrogenase 3 oxodecanoyl CoA peroxisomal | 3 Oxododecanoyl CoA + H + Nicotinamide adenine dinucleotide reduced <-> S 3 Hydroxydodecanoyl CoA + Nicotinamide adenine dinucleotide | peroxisome | 1.1.1.211, 1.1.1.35 | FOX2 [YKR009C] | -
HACD6p: 3 Hydroxyacyl CoA dehydrogenase 3 oxotetradecanoyl CoA peroxisomal | 3 Oxotetradecanoyl CoA + H + Nicotinamide adenine dinucleotide reduced <-> S 3 Hydroxytetradecanoyl CoA + Nicotinamide adenine dinucleotide | peroxisome | 1.1.1.211, 1.1.1.35 | FOX2 [YKR009C] | -
HACD7p: 3 hydroxyacyl CoA dehydrogenase 3 oxohexadecanoyl CoA peroxisomal | 3 Oxohexadecanoyl CoA + H + Nicotinamide adenine dinucleotide reduced <-> S 3 Hydroxyhexadecanoyl CoA + Nicotinamide adenine dinucleotide | peroxisome | 1.1.1.211, 1.1.1.35 | FOX2 [YKR009C] | -
HACD8p: 3 hydroxyacyl CoA dehydrogenase 3 oxooctadecanoyl CoA peroxisomal | 3 Oxooctadecanoyl CoA + H + Nicotinamide adenine dinucleotide reduced <-> S 3 Hydroxyoctadecanoyl CoA + Nicotinamide adenine dinucleotide | peroxisome | 1.1.1.35 | FOX2 [YKR009C] | -
HCITSn: homocitrate synthase | Acetyl CoA + 2 Oxoglutarate + H2O -> Coenzyme A + H + 2 Hydroxybutane 1 2 4 tricarboxylate | nucleus | - | LYS21 [YDL131W] or LYS20 [YDL182W] | -
HCO3E: HCO3 equilibration reaction | CO2 + H2O <-> H + Bicarbonate | cytosol | 4.2.1.1 | - | -
HCO3Em: HCO3 equilibration reaction | CO2 + H2O <-> H + Bicarbonate | mitochondria | 4.2.1.1 | - | -
HCO3En: HCO3 equilibrium reaction nuclear | CO2 + H2O <-> H + Bicarbonate | nucleus | 4.2.1.1 | - | -
HISTRSm: histidyl tRNA synthetase mitochondrial | ATP + L Histidine + tRNA His R -> AMP + L Histidyl tRNA His + Diphosphate | mitochondria | 6.1.1.21 | HTS1 [YPR033C] | -
HMGCOAR: Hydroxymethylglutaryl CoA reductase | Coenzyme A + R Mevalonate + 2 Nicotinamide adenine dinucleotide phosphate <-> 2 H + Hydroxymethylglutaryl CoA + 2 Nicotinamide adenine dinucleotide phosphate reduced | cytosol | 1.1.1.34 | HMG2 [YLR450W] or HMG1 [YML075C] | -
HPROa: L hydroxyproline reductase NAD | L 1 Pyrroline 3 hydroxy 5 carboxylate + 2 H + Nicotinamide adenine dinucleotide reduced -> trans 4 Hydroxy L proline + Nicotinamide adenine dinucleotide | cytosol | 1.5.1.12, 1.5.1.2 | PRO3 [YER023W] | -
HPROb: L hydroxyproline reductase NADP | L 1 Pyrroline 3 hydroxy 5 carboxylate + 2 H + Nicotinamide adenine dinucleotide phosphate reduced -> trans 4 Hydroxy L proline + Nicotinamide adenine dinucleotide phosphate | cytosol | 1.5.1.12, 1.5.1.2 | PRO3 [YER023W] | -
HPROxm: L hydroxyproline dehydrogenase NAD mitochondrial | trans 4 Hydroxy L proline + Nicotinamide adenine dinucleotide -> L 1 Pyrroline 3 hydroxy 5 carboxylate + 2 H + Nicotinamide adenine dinucleotide reduced | mitochondria | 1.5.1.12, 1.5.1.2 | PUT2 [YHR037W] | -